Gut microbiome atlas model msp_0970: Glycine, serine and threonine metabolism
Organism: Collinsella bouchesdurhonensis (metagenomic species pangenome msp_0970)
19 reactions.
The model file names no subsystems; reactions are grouped by the subsystem or pathway that their identifiers have in BiGG, VMH, KEGG or MetaCyc, so a group may be only a fragment of its pathway.

reaction | equation | compartment | EC | gene rule | PMID
rxn00165: L-serine ammonia-lyase | L-Serine -> NH3 + Pyruvate | cytosol | 4.2.1.13, 4.3.1.15, 4.3.1.17, 4.3.1.19 | - | -
rxn00274: Succinyl-CoA:glycine C-succinyl-transferase(decarboxylating) | CoA + L-2-Amino-acetoacetate -> Acetyl-CoA + Glycine | cytosol | 2.3.1.29, 2.3.1.37 | - | -
rxn00541: L-Threonine acetaldehyde-lyase | Glycine + Acetaldehyde -> L-Threonine | cytosol | 4.1.2.5 | - | -
rxn00737: L-threonine ammonia-lyase | L-Threonine -> NH3 + 2-Oxobutyrate | cytosol | 4.3.1.19 | - | -
rxn00742: L-Cystathionine Lysteine-lyase (deaminating) | H2O + Cystathionine <-> NH3 + L-Cysteine + 2-Oxobutyrate | cytosol | 4.4.1.1 | - | -
rxn00337: ATP:L-aspartate 4-phosphotransferase | ATP + L-Aspartate + H+ <-> ADP + 4-Phospho-L-aspartate | cytosol | 2.7.2.4 | - | -
rxn01643: L-Aspartate-4-semialdehyde:NADP+ oxidoreductase (phosphorylating) | NADP + Phosphate + L-Aspartate4-semialdehyde <-> NADPH + 4-Phospho-L-aspartate | cytosol | 1.2.1.11 | - | -
rxn00433: Sarcosine:oxygen oxidoreductase (demethylating) | H2O + O2 + Sarcosine -> H2O2 + Glycine + Formaldehyde | cytosol | 1.5.3.1 | - | -
rxn01011: D-Glycerate:NADP+ 2-oxidoreductase | NADH + H+ + Hydroxypyruvate -> NAD + Glycerate | cytosol | 1.1.1.26, 1.1.1.29, 1.1.1.81 | - | -
rxn01013: D-Glycerate:NADP+ 2-oxidoreductase | NADPH + H+ + Hydroxypyruvate -> NADP + Glycerate | cytosol | 1.1.1.79, 1.1.1.81 | - | -
rxn01300: ATP:L-homoserine O-phosphotransferase | ATP + L-Homoserine -> ADP + O-Phospho-L-homoserine | cytosol | 2.7.1.39 | - | -
rxn01069: O-Phospho-L-homoserine phospho-lyase (adding water) | H2O + O-Phospho-L-homoserine -> Phosphate + H+ + L-Threonine | cytosol | 4.2.3.1, 4.2.99.2 | - | -
rxn01964: L-Serine hydro-lyase (adding indoleglycerol-phosphate) | L-Serine + Indoleglycerol phosphate -> H2O + L-Tryptophan + Glyceraldehyde3-phosphate | cytosol | 4.2.1.20 | - | -
rxn04142: L-Allothreonine acetaldehyde-lyase | L-Allothreonine -> Glycine + Acetaldehyde | cytosol | 4.1.2.5 | - | -
rxn06044: CDPdiacylglycerol:L-serine 3-O-phosphatidyltransferase | L-Serine + CDP-diacylglycerol -> CMP + H+ + ps_BS | cytosol | 2.7.8.8 | - | -
rxn01101: 3-Phospho-D-glycerate:NAD+ 2-oxidoreductase | NADH + H+ + 3-Phosphonooxypyruvate -> NAD + 3-Phosphoglycerate | cytosol | 1.1.1.95 | - | -
rxn02914: 3-Phosphoserine:2-oxoglutarate aminotransferase | 2-Oxoglutarate + phosphoserine <-> L-Glutamate + 3-Phosphonooxypyruvate | cytosol | 2.6.1.52 | - | -
rxn04786: L-2,4-diaminobutyrate:2-oxoglutarate 4-aminotransferase | L-Glutamate + L-Aspartate4-semialdehyde <-> 2-Oxoglutarate + L-2,4-Diaminobutyrate | cytosol | 2.6.1.76 | - | -
rxn07465: L-2,4-diaminobutanoate carboxy-lyase | H+ + L-2,4-Diaminobutyrate -> CO2 + 1,3-Propanediamine | cytosol | 4.1.1.86 | - | -